One subsystem of bin15.fa_assembly.RAST.mdl (vicru93/Community-scale-metabolic-modelling-in-AD), a genome-scale metabolic model of an organism or community that the file does not name: 5 reactions and 6 genes.
The model file names no subsystems; reactions are grouped by the subsystem or pathway that their identifiers have in BiGG, VMH, KEGG or MetaCyc, so a group may be only a fragment of its pathway.

- UDP-N-acetylglucosamine + MurAc(oyl-L-Ala-D-gamma-Glu-L-Lys-D-Ala-D-Ala)-diphospho- undecaprenol ⇌ UDP + Undecaprenyl-diphospho-N-acetylmuramoyl-(N-acetylglucosamine)-L-alanyl-gamma-D-glutamyl-L-lysyl-D-alanyl-D-alanine in the cytosol. UDP-N-acetyl-D-glucosamine:N-acetyl-alpha-D-muramyl(oyl-L-Ala-gamma-D-Glu-L-Lys-D-Ala-D-Ala)-diphosphoundecaprenol 4-beta-N-acetylglucosaminlytransferase (EC 2.4.1.227), encoded by bin15.fa_assembly.RAST.CDS.1264_mRNA and bin15.fa_assembly.RAST.CDS.1264.
- ATP + Ala-Ala + UDP-N-acetylmuramoyl-L-alanyl-gamma-D-glutamyl-L-lysine → ADP + Phosphate + H+ + UDPMurAc(oyl-L-Ala-D-gamma-Glu-L-Lys-D-Ala-D-Ala) in the cytosol. UDP-N-acetylmuramoyl-L-alanyl-D-glutamyl-L-lysine:alanyl-D-alanine (EC 6.3.2.10), encoded by bin15.fa_assembly.RAST.CDS.1245 and bin15.fa_assembly.RAST.CDS.63_mRNA and bin15.fa_assembly.RAST.CDS.1245_mRNA and bin15.fa_assembly.RAST.CDS.63.
- H2O + Bactoprenyl diphosphate → Phosphate + 2 H+ + Undecaprenylphosphate in the cytosol. Undecaprenyl-diphosphate phosphohydrolase (EC 3.6.1.27), no gene assigned.
- Undecaprenylphosphate + UDP-N-acetylmuramoyl-L-alanyl-D-glutamyl-6-carboxy-L-lysyl-D-alanyl- D-alanine → UMP + Undecaprenyl-diphospho-N-acetylmuramoyl-L-alanyl-D-glutamyl-meso-2-6-diaminopimeloyl-D-alanyl-D-alanine in the cytosol. UDP-N-acetylmuramoyl-L-alanyl-gamma-D-glutamyl-meso-2,6-diaminopimeloyl-D-alanyl-D-alanine:undecaprenyl-phosphate phospho-N-acetylmuramoyl-pentapeptide-transferase (EC 2.7.8.13), no gene assigned.
- UDP-N-acetylglucosamine + Undecaprenyl-diphospho-N-acetylmuramoyl-L-alanyl-D-glutamyl-meso-2-6-diaminopimeloyl-D-alanyl-D-alanine ⇌ UDP + Undecaprenyl-diphospho-N-acetylmuramoyl--N-acetylglucosamine-L-ala-D-glu-meso-2-6-diaminopimeloyl-D-ala-D-ala in the cytosol. UDP-N-acetyl-D-glucosamine:undecaprenyl-diphospho-N-acetylmuramoyl-L-alanyl-gamma-D-glutamyl-meso-2,6-diaminopimeloyl-D-alanyl-D-alanine 4-beta-N-acetylglucosaminlytransferase (EC 2.4.1.227), encoded by bin15.fa_assembly.RAST.CDS.1264_mRNA and bin15.fa_assembly.RAST.CDS.1264.

Subsystem: Peptidoglycan biosynthesis